One subsystem of KBase model GCF_000014385.1, a genome-scale metabolic model of Oenococcus oeni PSU-1: 5 reactions and 1 gene.
The model file names no subsystems; reactions are grouped by the subsystem or pathway that their identifiers have in BiGG, VMH, KEGG or MetaCyc, so a group may be only a fragment of its pathway.

1. Tetrahydrofolate:L-glutamate gamma-ligase (ADP-forming), EC 6.3.2.17
   ATP + L-Glutamate + Tetrahydrofolate => ADP + Phosphate + H+ + THF-L-glutamate  (cytosol)
   Genes: OEOE_RS06695

2. 2-Amino-4-hydroxy-6-(erythro-1,2,3-trihydroxypropyl) dihydropteridine triphosphate phosphohydrolase (alkaline optimum), EC 3.1.3.1
   3 H2O + 7,8-Dihydroneopterin 3'-triphosphate => 3 Phosphate + 3 H+ + Dihydroneopterin  (cytosol)

3. 2-amino-4-hydroxy-6-(D-erythro-1,2,3-trihydroxypropyl)-7,8-dihydropteridine glycolaldehyde-lyase, EC 4.1.2.25
   Dihydroneopterin => Glycolaldehyde + 6-hydroxymethyl dihydropterin  (cytosol)

4. 2-amino-4-hydroxy-6-hydroxymethyl-7,8-dihydropteridine:4-aminobenzoate 2-amino-4-hydroxydihydropteridine-6-methenyltransferase, EC 2.5.1.15
   ABEE + 6-hydroxymethyl dihydropterin => H2O + Dihydropteroate  (cytosol)

5. 7,8-dihydropteroate:L-glutamate ligase (ADP-forming), EC 6.3.2.12, 6.3.2.17
   ATP + L-Glutamate + Dihydropteroate => ADP + Phosphate + H+ + Dihydrofolate  (cytosol)
   Genes: OEOE_RS06695

Subsystem: Folate biosynthesis